AGORA2 Enterococcus faecalis TX0309B: Cell wall biosynthesis
Organism: Enterococcus faecalis TX0309B
67 reactions and 48 genes.

- dTDP-4-amino-4,6-dideoxy-D-galactose <-> dTDP-3-oxo-4,6-dideoxy-D-glucose + Ammonium in the cytosol. dTDP-4-amino-4,6-dideoxy-D-glucose ammonia-lyase(dTDP-3-oxo-4,6-dideoxy-D-glucose-forming), encoded by WP_002358614.1 or HMPREF9507_RS17360 or HMPREF9507_RS04925 or WP_002387478.1.
- CMP + 2 H+ + Plasmenylethanolamine <-> 1-Alkenyl-2-acylglycerol + CDP-ethanolamine(1-) in the cytosol. R07384, encoded by WP_002355894.1 or HMPREF9507_RS14325.
- N-Acetyl-beta-D-mannosaminyl-1,4-N-acetyl-D- glucosaminyldiphosphoundecaprenol + 45 CDPglycerol <-> 45 CMP + 45 H+ + Prenol-45n teichoic acid in the cytosol. CDP-glycerol polyglycerophosphate glycerophosphotransferase, encoded by HMPREF9507_RS11960 and HMPREF9507_RS17225.
- 45 D-alanine + 45 ATP + Prenol-45n teichoic acid -> 45 AMP + 45 H2O + 45 Diphosphate + Prenol-45n teichoic acid-alanine substituted in the cytosol. D-alanine-polyphosphoribitol ligase, encoded by HMPREF9507_RS16575 and (HMPREF9507_RS16565 or WP_002356389.1) and HMPREF9507_RS16570 and HMPREF9507_RS16560.
- Peptidoglycan polymer (n-1 subunits) + Prenol-45n teichoic acid-alanine substituted <-> glycerol teichoic acid (n=45), linked, D-ala substituted + Undecaprenyl phosphate in the cytosol. Teichoic acid D-alanine substituted export, encoded by (HMPREF9507_RS10245 or HMPREF9507_RS11920) and (HMPREF9507_RS10240 or HMPREF9507_RS11925).
- UDP-N-acetyl-alpha-D-glucosamine(2-) + Undecaprenyl phosphate -> UMP + Undecaprenyl diphospho N-acetyl-glucosamine in the cytosol. UDP-N-acetylglucosamine:undecaprenylphosphate N-acetylglucosamine -1-phosphate transferase (EC 2.7.8.33), encoded by HMPREF9507_RS10305.
- H2O + 30 UDP-N-acetyl-D-galactosamine(2-) + 30 UDPglucose <-> minor teichoic acid (acetylgalactosamine glucose phosphate, n=30) + 30 UDP + 30 UMP in the cytosol. Minor teichoic acid synthesis (n=30), no gene assigned.
- UDP-N-acetylmuramoyl-L-alanyl-gamma-D-glutamyl-L-lysyl-D-alanyl-D-alanine + Undecaprenyl phosphate -> Undecaprenyl-diphospho-N-acetylmuramoyl-L-alanyl-gamma-D-glutamyl-L-lysyl-D-alanyl-D-alanine + UMP in the cytosol. phospho-N-acetylmuramoyl-pentapeptide-transferase (gamma-glutamate) (EC 2.7.8.13), encoded by HMPREF9507_RS14325 or WP_002355894.1.
- Undecaprenyl-diphospho-N-acetylmuramoyl-L-alanyl-gamma-D-glutamyl-L-lysyl-D-alanyl-D-alanine + UDP-N-acetyl-alpha-D-glucosamine(2-) -> H+ + Undecaprenyl-diphospho-N-acetylmuramoyl-(N-acetylglucosamine)-L-alanyl-gamma-D-glutamyl-L-lysyl-D-alanyl-D-alanine + UDP in the cytosol. UDP-N-acetylglucosamine-N-acetylmuramyl-(pentapeptide)pyrophosphoryl-undecaprenol N-acetylglucosamine transferase (EC 2.4.1.227), encoded by WP_002379204.1 or HMPREF9507_RS14315.
- ATP + Ammonium + Undecaprenyl-diphospho-N-acetylmuramoyl-(N-acetylglucosamine)-L-alanyl-gamma-D-glutamyl-L-lysyl-D-alanyl-D-alanine -> ADP + H+ + phosphate + Undecaprenyl-diphospho-N-acetylmuramoyl-(N-acetylglucosamine)-L-alanyl-D-isoglutaminyl-L-lysyl-D-alanyl-D-alanine in the cytosol. glutamine synthetase (uaaGgla) (EC 6.3.1.2), encoded by HMPREF9507_RS10125.
- Undecaprenyl phosphate + UDP-N-acetylmuramoyl-L-alanyl-D-glutamyl-meso-2,6-diaminopimeloyl-D-alanyl-D-alanine -> Undecaprenyl-diphospho-N-acetylmuramoyl-L-alanyl-D-glutamyl-meso-2,6-diaminopimeloyl-D-alanyl-D-alanine + UMP in the cytosol. phospho-N-acetylmuramoyl-pentapeptide-transferase (meso-2,6-diaminopimelate) (EC 2.7.8.13), encoded by HMPREF9507_RS14325 or WP_002355894.1.
- UDP-N-acetyl-alpha-D-glucosamine(2-) + Undecaprenyl-diphospho-N-acetylmuramoyl-L-alanyl-D-glutamyl-meso-2,6-diaminopimeloyl-D-alanyl-D-alanine -> H+ + Undecaprenyl-diphospho-N-acetylmuramoyl-(N-acetylglucosamine)-L-ala-D-glu-meso-2,6-diaminopimeloyl-D-ala-D-ala + UDP in the cytosol. UDP-N-acetylglucosamine-N-acetylmuramyl-(pentapeptide)pyrophosphoryl-undecaprenol N-acetylglucosamine transferase (EC 2.4.1.227), encoded by WP_002379204.1 or HMPREF9507_RS14315.
- ATP + Ammonium + Undecaprenyl-diphospho-N-acetylmuramoyl-(N-acetylglucosamine)-L-ala-D-glu-meso-2,6-diaminopimeloyl-D-ala-D-ala -> ADP + H+ + phosphate + Undecaprenyl-diphospho-N-acetylmuramoyl-(N-acetylglucosamine)-L-alanyl-D-glutaminyl-meso-2,6-diaminopimeloyl-D-alanyl-D-alanine in the cytosol. glutamine synthetase (uaagmda) (EC 6.3.1.2), encoded by HMPREF9507_RS10125.
- Peptidoglycan polymer (n-1 subunits) + H+ + Undecaprenyl-diphospho-N-acetylmuramoyl-(N-acetylglucosamine)-L-ala-D-glu-meso-2,6-diaminopimeloyl-D-ala-D-ala -> Peptidoglycan polymer (n subunits) + CO2 + Undecaprenyl diphosphate in the cytosol. Peptidoglycan subunit synthesis, encoded by HMPREF9507_RS17105 or HMPREF9507_RS08820 or HMPREF9507_RS05585.
- H2O + Undecaprenyl diphosphate -> H+ + phosphate + Undecaprenyl phosphate in the cytosol. undecaprenyl-diphosphatase (EC 3.6.1.27), encoded by HMPREF9507_RS13530 or WP_010706548.1.
- Peptidoglycan polymer (n-1 subunits) + Prenol-45n teichoic acid-glucose substituted <-> glycerol teichoic acid (n=45), linked, glucose substituted + Undecaprenyl phosphate in the cytosol. Teichoic acid glucose substituted export, encoded by (HMPREF9507_RS10245 or HMPREF9507_RS11920) and (HMPREF9507_RS11925 or HMPREF9507_RS10240).
- Peptidoglycan polymer (n-1 subunits) + Prenol-45n teichoic acid <-> glycerol teichoic acid (n=45), linked, unsubstituted + Undecaprenyl phosphate in the cytosol. Teichoic acid unsubstituted export, encoded by (HMPREF9507_RS10245 or HMPREF9507_RS11920) and (HMPREF9507_RS11925 or HMPREF9507_RS10240).
- Prenol-45n teichoic acid + 45 UDPglucose <-> 45 H+ + Prenol-45n teichoic acid-glucose substituted + 45 UDP in the cytosol. Polyglycerol-phosphate alpha-glucosyltransferase, no gene assigned.
- Ethanolamine -> Acetaldehyde + Ammonium in the cytosol. Ethanolamine ammonia-lyase (EC 4.3.1.7), encoded by HMPREF9507_RS06110 or (WP_002363986.1 or HMPREF9507_RS06115) or (HMPREF9507_RS13880 or WP_002359782.1).
- Acetyl-CoA + D-Glucosamine 1-phosphate -> N-Acetyl-D-glucosamine 1-phosphate + CoA + H+ in the cytosol. glucosamine-1-phosphate N-acetyltransferase (EC 2.3.1.157), encoded by 749504.3.2272_5_4.peg.
- ATP + Ammonium + Undecaprenyl-diphospho-N-acetylmuramoyl-(N-acetylglucosamine)-L-alanyl-D-glutamyl-L-lysyl-D-alanyl-D-alanine -> ADP + H+ + phosphate + Undecaprenyl-diphospho-N-acetylmuramoyl-(N-acetylglucosamine)-L-alanyl-D-glutaminyl-L-lysyl-D-alanyl-D-alanine in the cytosol. glutamine synthetase (uaaAgld) (EC 6.3.1.2), encoded by HMPREF9507_RS10125.
- Glycerol 3-phosphate + fa6coa,Iso-C16:0 CoA Isohexadecanoyl-CoA <-> 1-hexadecanoyl-sn-glycerol 3-phosphate + CoA in the cytosol. Hexadecanoyl(palmitoyl)-glycerol-3-phosphate O-acyltransferase, encoded by WP_002382346.1 or (HMPREF9507_RS19040 and HMPREF9507_RS06055).
- 1,2-Diisoheptadecanoyl-sn-glycerol + UDPglucose <-> H+ + Monoglucosyl-1,2 diisoheptadecanoylglycerol + UDP in the cytosol. isoheptadecanoyl-UDP-glucosyltransferase (monoglucosyl), no gene assigned.
- Monoglucosyl-1,2 diisoheptadecanoylglycerol + UDPglucose <-> Diglucosyl-1,2 diisoheptadecanoylglycerol + H+ + UDP in the cytosol. isoheptadecanoyl-UDP-glucosyltransferase (diglucosyl), no gene assigned.
- 24 CDPglycerol + Diglucosyl-1,2 diisoheptadecanoylglycerol <-> 24 CMP + 24 H+ + Isoheptadecanoyllipoteichoic acid (n=24), linked, unsubstituted in the cytosol. isoheptadecanoyl-lipoteichoic acid synthesis (n=24), linked, unsubstituted (EC 2.7.8.12), encoded by HMPREF9507_RS11960.
- Isoheptadecanoyllipoteichoic acid (n=24), linked, unsubstituted + 24 UDPglucose <-> 24 H+ + Isoheptadecanoyllipoteichoic acid (n=24), linked, glucose substituted + 24 UDP in the cytosol. Isoheptadecanoyl-lipoteichoic acid synthesis n=24 linked glucose substituted, no gene assigned.
- 24 D-alanine + 24 ATP + Isoheptadecanoyllipoteichoic acid (n=24), linked, unsubstituted -> 24 AMP + 24 H2O + Isoheptadecanoyllipoteichoic acid (n=24), linked, D-alanine substituted + 24 Diphosphate in the cytosol. Isoheptadecanoyl-lipoteichoic acid synthesis n=24 unlinked D-alanine substituted, encoded by HMPREF9507_RS16560.
- Isoheptadecanoyllipoteichoic acid (n=24), linked, unsubstituted + 24 UDP-N-acetyl-alpha-D-glucosamine(2-) <-> 24 H+ + Isoheptadecanoyllipoteichoic acid (n=24), linked, N-acetyl-D-glucosamine + 24 UDP in the cytosol. isoheptadecanoyl-lipoteichoic acid synthesis (n=24), linked, N-acetylglucosamine substituted (EC 2.7.8.-), encoded by HMPREF9507_RS10305.
- D-Glucosamine 1-phosphate <-> D-Glucosamine 6-phosphate in the cytosol. phosphoglucosamine mutase (EC 5.4.2.10), encoded by 749504.3.1234_3.peg.
- Glycerol 3-phosphate + Stearoyl-CoA (n-C18:0CoA) -> 1-octadecanoyl-sn-glycerol 3-phosphate + CoA in the cytosol. Stearoyl-glycerol-3-phosphate O-acyltransferase, encoded by WP_002382346.1 or (HMPREF9507_RS19040 and HMPREF9507_RS06055).
- 1,2-Diacyl-sn-glycerol (dioctadecanoyl, n-C18:0) + UDPglucose -> H+ + Monoglucosyl-1,2 distearoylglycerol + UDP in the cytosol. Stearoyl-UDP-glucosyltransferase monoglucosyl, no gene assigned.
- Monoglucosyl-1,2 distearoylglycerol + UDPglucose -> Diglucosyl-1,2 distearoylglycerol + H+ + UDP in the cytosol. Stearoyl-UDP-glucosyltransferase diglucosyl, no gene assigned.
- 24 CDPglycerol + Diglucosyl-1,2 distearoylglycerol <-> 24 CMP + 24 H+ + Stearoyllipoteichoic acid (n=24), linked, unsubstituted in the cytosol. stearoyl-lipoteichoic acid synthesis (n=24), linked, unsubstituted (EC 2.7.8.12), encoded by HMPREF9507_RS11960.
- Stearoyllipoteichoic acid (n=24), linked, unsubstituted + 24 UDPglucose <-> 24 H+ + Stearoyllipoteichoic acid (n=24), linked, glucose substituted + 24 UDP in the cytosol. Stearoyl-lipoteichoic acsd synthesis n=24 linked glucose substituted, no gene assigned.
- 24 D-alanine + 24 ATP + Stearoyllipoteichoic acid (n=24), linked, unsubstituted -> 24 AMP + 24 H2O + 24 Diphosphate + Stearoyllipoteichoic acid (n=24), linked, D-alanine substituted in the cytosol. Stearoyl-lipoteichoic acid synthesis n=24 unlinked D-alanine substituted, encoded by HMPREF9507_RS16560.
- Stearoyllipoteichoic acid (n=24), linked, unsubstituted + 24 UDP-N-acetyl-alpha-D-glucosamine(2-) <-> 24 H+ + Stearoyllipoteichoic acid (n=24), linked, N-acetyl-D-glucosamine + 24 UDP in the cytosol. stearoyl-lipoteichoic acid synthesis (n=24), linked, N-acetylglucosamine substituted (EC 2.7.8.-), encoded by HMPREF9507_RS10305.
- Glycerol 3-phosphate + Tetradecanoyl-CoA (n-C14:0CoA) <-> 1-tetradecanoyl-sn-glycerol 3-phosphate + CoA in the cytosol. Tetradecanoyl-CoA(myristoyl)-glycerol-3-phosphate O-acyltransferase, encoded by WP_002382346.1 or (HMPREF9507_RS19040 and HMPREF9507_RS06055).
- dTDP-4-dehydro-6-deoxy-alpha-D-glucose(2-) -> dTDP-4-dehydro-6-deoxy-L-mannose(2-) in the cytosol. DTDP-4-Dehydrorhamnose 3, 5-Epimerase (EC 5.1.3.13), encoded by HMPREF9507_RS10280 or WP_002356893.1.
- 24 CDPglycerol + Diglucosyl-1,2 dimyristoylglycerol <-> 24 CMP + 24 H+ + Myristoyllipoteichoic acid (n=24), linked, unsubstituted in the cytosol. myristoyl-lipoteichoic acid synthesis (n=24), linked, unsubstituted (EC 2.7.8.12), encoded by HMPREF9507_RS11960.
- 24 D-alanine + 24 ATP + Myristoyllipoteichoic acid (n=24), linked, unsubstituted -> 24 AMP + 24 H2O + Myristoyllipoteichoic acid (n=24), linked, D-alanine substituted + 24 Diphosphate in the cytosol. Myristoyl-lipoteichoic acid synthesis n=24 unlinked D-alanine substituted, encoded by HMPREF9507_RS16560.
- Myristoyllipoteichoic acid (n=24), linked, unsubstituted + 24 UDP-N-acetyl-alpha-D-glucosamine(2-) <-> 24 H+ + Myristoyllipoteichoic acid (n=24), linked, N-acetyl-D-glucosamine + 24 UDP in the cytosol. myristoyl-lipoteichoic acid synthesis (n=24), linked, N-acetylglucosamine substituted (EC 2.7.8.-), encoded by HMPREF9507_RS10305.
- 24 CDPglycerol + Diglucosyl-1,2 dipalmitoylglycerol <-> 24 CMP + 24 H+ + Palmitoyllipoteichoic acid (n=24), linked, unsubstituted in the cytosol. palmitoyl-lipoteichoic acid synthesis (n=24), linked, unsubstituted (EC 2.7.8.12), encoded by HMPREF9507_RS11960.
- 24 D-alanine + 24 ATP + Palmitoyllipoteichoic acid (n=24), linked, unsubstituted -> 24 AMP + 24 H2O + Palmitoyllipoteichoic acid (n=24), linked, D-alanine substituted + 24 Diphosphate in the cytosol. Palmitoyl-lipoteichoic acid synthesis n=24 unlinked D-alanine substituted, encoded by HMPREF9507_RS16560.
- Palmitoyllipoteichoic acid (n=24), linked, unsubstituted + 24 UDP-N-acetyl-alpha-D-glucosamine(2-) <-> 24 H+ + Palmitoyllipoteichoic acid (n=24), linked, N-acetyl-D-glucosamine + 24 UDP in the cytosol. palmitoyl-lipoteichoic acid synthesis (n=24), linked, N-acetylglucosamine substituted (EC 2.7.8.-), encoded by HMPREF9507_RS10305.
- 24 CDPglycerol + Diglucosyl-1,2 dianteisopentadecanoylglycerol <-> Anteisopentadecanoyllipoteichoic acid (n=24), linked, unsubstituted + 24 CMP + 24 H+ in the cytosol. anteisopentadecanoyl-lipoteichoic acid synthesis (n=24), linked, unsubstituted (EC 2.7.8.12), encoded by HMPREF9507_RS11960.
- Anteisopentadecanoyllipoteichoic acid (n=24), linked, unsubstituted + 24 D-alanine + 24 ATP -> Anteisopentadecanoyllipoteichoic acid (n=24), linked, D-alanine substituted + 24 AMP + 24 H2O + 24 Diphosphate in the cytosol. Anteisopentadecanoyl-lipoteichoic acid synthesis n=24 unlinked D-alanine substituted, encoded by HMPREF9507_RS16560.
- Anteisopentadecanoyllipoteichoic acid (n=24), linked, unsubstituted + 24 UDP-N-acetyl-alpha-D-glucosamine(2-) <-> Anteisopentadecanoyllipoteichoic acid (n=24), linked, N-acetyl-D-glucosamine + 24 H+ + 24 UDP in the cytosol. anteisopentadecanoyl-lipoteichoic acid synthesis (n=24), linked, N-acetylglucosamine substituted (EC 2.7.8.-), encoded by HMPREF9507_RS10305.
- 24 CDPglycerol + Diglucosyl-1,2 dianteisoheptadecanoylglycerol <-> Anteisoheptadecanoyllipoteichoic acid (n=24), linked, unsubstituted + 24 CMP + 24 H+ in the cytosol. anteisoheptadecanoyl-lipoteichoic acid synthesis (n=24), linked, unsubstituted (EC 2.7.8.12), encoded by HMPREF9507_RS11960.
- Anteisoheptadecanoyllipoteichoic acid (n=24), linked, unsubstituted + 24 UDPglucose <-> Anteisoheptadecanoyllipoteichoic acid (n=24), linked, glucose substituted + 24 H+ + 24 UDP in the cytosol. Anteisoheptadecanoyl-lipoteichoic acid synthesis n=24 linked glucose substituted, no gene assigned.
- Anteisoheptadecanoyllipoteichoic acid (n=24), linked, unsubstituted + 24 D-alanine + 24 ATP -> Anteisoheptadecanoyllipoteichoic acid (n=24), linked, D-alanine substituted + 24 AMP + 24 H2O + 24 Diphosphate in the cytosol. Anteisoheptadecanoyl-lipoteichoic acid synthesis n=24 unlinked D-alanine substituted, encoded by HMPREF9507_RS16560.
- Anteisoheptadecanoyllipoteichoic acid (n=24), linked, unsubstituted + 24 UDP-N-acetyl-alpha-D-glucosamine(2-) <-> Anteisoheptadecanoyllipoteichoic acid (n=24), linked, N-acetyl-D-glucosamine + 24 H+ + 24 UDP in the cytosol. anteisoheptadecanoyl-lipoteichoic acid synthesis (n=24), linked, N-acetylglucosamine substituted (EC 2.7.8.-), encoded by HMPREF9507_RS10305.
- 24 CDPglycerol + Diglucosyl-1,2 diisotetradecanoylglycerol <-> 24 CMP + 24 H+ + Isotetradecanoyllipoteichoic acid (n=24), linked, unsubstituted in the cytosol. isotetradecanoyl-lipoteichoic acid synthesis (n=24), linked, unsubstituted (EC 2.7.8.12), encoded by HMPREF9507_RS11960.
- 24 D-alanine + 24 ATP + Isotetradecanoyllipoteichoic acid (n=24), linked, unsubstituted -> 24 AMP + 24 H2O + Isotetradecanoyllipoteichoic acid (n=24), linked, D-alanine substituted + 24 Diphosphate in the cytosol. Isotetradecanoyl-lipoteichoic acid synthesis n=24 unlinked D-alanine substituted, encoded by HMPREF9507_RS16560.
- Isotetradecanoyllipoteichoic acid (n=24), linked, unsubstituted + 24 UDP-N-acetyl-alpha-D-glucosamine(2-) <-> 24 H+ + Isotetradecanoyllipoteichoic acid (n=24), linked, N-acetyl-D-glucosamine + 24 UDP in the cytosol. isotetradecanoyl-lipoteichoic acid synthesis (n=24), linked, N-acetylglucosamine substituted (EC 2.7.8.-), encoded by HMPREF9507_RS10305.
- 24 CDPglycerol + Diglucosyl-1,2 diisopentadecanoylglycerol <-> 24 CMP + 24 H+ + Isopentadecanoyllipoteichoic acid (n=24), linked, unsubstituted in the cytosol. isopentadecanoyl-lipoteichoic acid synthesis (n=24), linked, unsubstituted (EC 2.7.8.12), encoded by HMPREF9507_RS11960.
- 24 D-alanine + 24 ATP + Isopentadecanoyllipoteichoic acid (n=24), linked, unsubstituted -> 24 AMP + 24 H2O + Isopentadecanoyllipoteichoic acid (n=24), linked, D-alanine substituted + 24 Diphosphate in the cytosol. Isopentadecanoyl-lipoteichoic acid synthesis n=24 unlinked D-alanine substituted, encoded by HMPREF9507_RS16560.
- Isopentadecanoyllipoteichoic acid (n=24), linked, unsubstituted + 24 UDP-N-acetyl-alpha-D-glucosamine(2-) <-> 24 H+ + Isopentadecanoyllipoteichoic acid (n=24), linked, N-acetyl-D-glucosamine + 24 UDP in the cytosol. isopentadecanoyl-lipoteichoic acid synthesis (n=24), linked, N-acetylglucosamine substituted (EC 2.7.8.-), encoded by HMPREF9507_RS10305.
- 24 CDPglycerol + Diglucosyl-1,2 diisohexadecanoylglycerol <-> 24 CMP + 24 H+ + Isohexadecanoyllipoteichoic acid (n=24), linked, unsubstituted in the cytosol. isohexadecanoyl-lipoteichoic acid synthesis (n=24), linked, unsubstituted (EC 2.7.8.12), encoded by HMPREF9507_RS11960.
- 24 D-alanine + 24 ATP + Isohexadecanoyllipoteichoic acid (n=24), linked, unsubstituted -> 24 AMP + 24 H2O + Isohexadecanoyllipoteichoic acid (n=24), linked, D-alanine substituted + 24 Diphosphate in the cytosol. Isohexadecanoyl-lipoteichoic acid synthesis n=24 unlinked D-alanine substituted, encoded by HMPREF9507_RS16560.
- Isohexadecanoyllipoteichoic acid (n=24), linked, unsubstituted + 24 UDP-N-acetyl-alpha-D-glucosamine(2-) <-> 24 H+ + Isohexadecanoyllipoteichoic acid (n=24), linked, N-acetyl-D-glucosamine + 24 UDP in the cytosol. isohexadecanoyl-lipoteichoic acid synthesis (n=24), linked, N-acetylglucosamine substituted (EC 2.7.8.-), encoded by HMPREF9507_RS10305.
- H+ + NADPH + UDP-N-acetyl-3-O-(1-carboxyvinyl)-D-glucosamine -> NADP+ + UDP-N-acetylmuramate in the cytosol. UDP-N-acetylenolpyruvoylglucosamine reductase (EC 1.1.1.158), encoded by WP_002356404.1 or HMPREF9507_RS16500.
- L-alanine + ATP + UDP-N-acetylmuramate -> ADP + H+ + phosphate + UDP-N-acetylmuramoyl-L-alanine in the cytosol. UDP-N-acetylmuramoyl-L-alanine synthetase (EC 6.3.2.8), encoded by HMPREF9507_RS13090.
- ATP + D-Glutamate + UDP-N-acetylmuramoyl-L-alanine -> ADP + H+ + phosphate + UDP-N-acetylmuramoyl-L-alanyl-D-glutamate in the cytosol. UDP-N-acetylmuramoyl-L-alanyl-D-glutamate synthetase (EC 6.3.2.9), encoded by WP_002379203.1 or HMPREF9507_RS14320.
- ATP + L-lysine + UDP-N-acetylmuramoyl-L-alanyl-D-glutamate <-> ADP + H+ + phosphate + UDP-N-acetylmuramoyl-L-alanyl-alpha-D-glutamyl-L-lysine in the cytosol. UDP-N-acetylmuramoyl-L-alanyl-D-glutamate:L-lysine ligase, encoded by HMPREF9507_RS09485 or WP_002384041.1.
- meso-2,6-Diaminoheptanedioate + ATP + UDP-N-acetylmuramoyl-L-alanyl-D-glutamate -> ADP + H+ + phosphate + UDP-N-acetylmuramoyl-L-alanyl-D-gamma-glutamyl-meso-2,6-diaminopimelate in the cytosol. UDP-N-acetylmuramoyl-L-alanyl-D-glutamyl-meso-2,6-diaminopimelate synthetase (EC 6.3.2.13), encoded by WP_002355117.1.
- D-Alanyl-D-alanine + ATP + UDP-N-acetylmuramoyl-L-alanyl-D-gamma-glutamyl-meso-2,6-diaminopimelate -> ADP + H+ + phosphate + UDP-N-acetylmuramoyl-L-alanyl-D-glutamyl-meso-2,6-diaminopimeloyl-D-alanyl-D-alanine in the cytosol. UDP-N-acetylmuramoyl-L-alanyl-D-glutamyl-meso-2,6-diaminopimeloyl-D-alanyl-D-alanine synthetase (EC 6.3.2.15), encoded by WP_002355722.1.
- Farnesyl diphosphate + 8 Isopentenyl diphosphate -> 8 Diphosphate + Undecaprenyl diphosphate in the cytosol. Undecaprenyl diphosphate synthase (EC 2.5.1.31), encoded by HMPREF9507_RS11970.

Genes: HMPREF9507_RS10305, WP_002358614.1, HMPREF9507_RS17360, HMPREF9507_RS04925, WP_002387478.1, HMPREF9507_RS16575, HMPREF9507_RS16565, WP_002356389.1, HMPREF9507_RS16570, HMPREF9507_RS16560, HMPREF9507_RS09485, WP_002384041.1, WP_002355894.1, HMPREF9507_RS14325, HMPREF9507_RS11960, HMPREF9507_RS17225, HMPREF9507_RS06110, WP_002363986.1, HMPREF9507_RS06115, HMPREF9507_RS13880, WP_002359782.1, 749504.3.2272_5_4.peg, HMPREF9507_RS10125, WP_002382346.1, HMPREF9507_RS19040, HMPREF9507_RS06055, HMPREF9507_RS17105, HMPREF9507_RS08820, HMPREF9507_RS05585, 749504.3.1234_3.peg, HMPREF9507_RS10280, WP_002356893.1, HMPREF9507_RS10245, HMPREF9507_RS11920, HMPREF9507_RS10240, HMPREF9507_RS11925, WP_002355117.1, WP_002379204.1, HMPREF9507_RS14315, WP_002379203.1, HMPREF9507_RS14320, HMPREF9507_RS13090, WP_002356404.1, HMPREF9507_RS16500, HMPREF9507_RS13530, WP_010706548.1, HMPREF9507_RS11970, WP_002355722.1